Biosynthesis of vancomycin group antibiotics in Xanthomonas oryzae pv. oryzae (strain PXO99A)
Subsystem of Path2Models BMID000000140806, a genome-scale metabolic model of Xanthomonas oryzae pv. oryzae (strain PXO99A). It holds 1 reaction and 1 gene.
The model assigns no subsystems; reactions are grouped by the KEGG pathway of their KEGG reaction, so a group may be only a fragment of its pathway. Arrows are two-way because the pipeline did not curate directions.

- H2O + dTDP-4-dehydro-6-deoxy-alpha-D-glucose ⇌ dTDP-alpha-D-glucose in the intracellular. dTDPglucose 4,6-hydro-lyase (EC 4.2.1.46), encoded by PXO_03169.